LWP-GS in an organism or community that the file does not name
Subsystem of Rectum.out.p_ctg.gfa.seq.fa.len.circular.fa.143 (ParkinsonLab/ChickenGIT_modeling), a genome-scale metabolic model of an organism or community that the file does not name. It holds 3 reactions and 2 genes.

- ATP + Formate + Tetrahydrofolate -> Phosphate + ADP + 10-Formyltetrahydrofolate in the cytosol. Formate:tetrahydrofolate ligase (ADP-forming) (EC 6.3.4.3), encoded by Rectum_out_p_ctg_gfa_seq_fa_len_circular_456545_458212.
- H2O + 5-10-Methenyltetrahydrofolate <-> H+ + 10-Formyltetrahydrofolate in the cytosol. 5,10-Methenyltetrahydrofolate 5-hydrolase(decyclizing) (EC 3.5.4.9), encoded by Rectum_out_p_ctg_gfa_seq_fa_len_circular_1037793_1036969.
- NADP + 5-10-Methylenetetrahydrofolate <-> NADPH + 5-10-Methenyltetrahydrofolate in the cytosol. 5,10-methylenetetrahydrofolate:NADP+ oxidoreductase (EC 1.5.1.5), encoded by Rectum_out_p_ctg_gfa_seq_fa_len_circular_1037793_1036969.

Genes: Rectum_out_p_ctg_gfa_seq_fa_len_circular_456545_458212, Rectum_out_p_ctg_gfa_seq_fa_len_circular_1037793_1036969